AGORA2 Escherichia coli EC4402: Sulfur metabolism
Organism: Escherichia coli EC4402
12 reactions and 21 genes.

- S-Alkyl-L-cysteine S-oxide <-> 2-aminoacrylic acid + Alkyl sulfenate in the cytosol. S-Alkyl-L-cysteine S-oxide alkyl-sulfenate-lyase, encoded by ECEC4402_RS21080 or WP_001302355.1.
- 2 Aryl thiol + Hydroperoxide <-> H2O + alcohol + Oxidized thiol-containing reductant (R-S-S-R) in the cytosol. thiol-containing-reductant:hydroperoxide oxidoreductase, encoded by WP_001068682.1 or WP_000152320.1.
- H2O + S-Methyl-3-phospho-1-thio-D-glycerate <-> H+ + S-Methyl-1-thio-D-glycerate + phosphate in the cytosol. S-Methyl-3-phospho-1-thio-D-glycerate phosphohydrolase, encoded by WP_000032691.1 or ECEC4402_RS22875.
- phosphate + Sulfoacetaldehyde -> Acetyl phosphate + H+ + Sulfite in the cytosol. Sulfoacetaldehyde acetyltransferase (EC 2.3.3.15), encoded by WP_001285914.1 or ECEC4402_RS02700.
- 5 H+ + 3 NADPH + Sulfite -> 3 H2O + Hydrogen sulfide + 3 NADP+ in the cytosol. sulfite reductase (NADPH2) (EC 1.8.1.2), encoded by 1005530.3.3468_14.peg or 1005530.3.3469_15.peg.
- 2 Reduced glutathione + thiosulfate(2-) <-> Oxidized glutathione + Hydrogen sulfide + Sulfite in the cytosol. Thiosulfate thiol sulfurtransferase, encoded by WP_000144581.1.
- hydrogen cyanide + thiosulfate(2-) <-> H+ + Sulfite + thiocyanate in the cytosol. Thiosulfate Sulfurtransferase (EC 2.8.1.1), encoded by ECEC4402_RS23085.
- ATP + GTP + H2O + sulfate -> 5-adenylyl sulfate(2-) + GDP + phosphate + Diphosphate in the cytosol. Sulfate adenyltransferase (EC 2.7.7.4), encoded by (ECEC4402_RS19575 or WP_000372111.1) and ECEC4402_RS19570.
- 2-Oxoglutarate + O2 + Taurine -> Aminoacetaldehyde + CO2 + H+ + Sulfite + Succinate in the cytosol. Taurine dioxygenase (EC 1.14.11.17), encoded by ECEC4402_RS02880.
- Reduced FMN + O2 + Taurine -> Aminoacetaldehyde + FMN + H2O + H+ + Sulfite in the cytosol. FMN-dependent monooxygenase taurine, encoded by ECEC4402_RS06170 or WP_000055981.1.
- H2O + Phosphoadenosine phosphosulfate + Reduced thioredoxin -> AMP + 2 H+ + phosphate + Sulfite + Oxidized thioredoxin in the cytosol. AMP,sulfite:thioredoxin-disulfide oxidoreductase(adenosine-5-phosphosulfate-forming) (EC 1.8.4.10), encoded by unknown gene and ECEC4402_RS19630.
- H+ + NADPH + Oxidized thioredoxin <-> NADP+ + Reduced thioredoxin in the cytosol. Thioredoxin reductase (EC 1.8.1.9), encoded by ECEC4402_RS05940 or WP_000537418.1.

Genes: ECEC4402_RS21080, WP_001302355.1, WP_001068682.1, WP_000152320.1, WP_000032691.1, ECEC4402_RS22875, ECEC4402_RS19630, WP_001285914.1, ECEC4402_RS02700, ECEC4402_RS19575, WP_000372111.1, ECEC4402_RS19570, 1005530.3.3468_14.peg, 1005530.3.3469_15.peg, ECEC4402_RS02880, ECEC4402_RS06170, WP_000055981.1, ECEC4402_RS23085, ECEC4402_RS05940, WP_000537418.1, WP_000144581.1